# Degradation of aromatic compounds - Vitis vinifera (wine grape)
KEGG pathway vvi01220
Organism: Vitis vinifera (wine grape) (Eukaryotes > Plants > Eudicots > Grape family)
The steps and any description are KEGG's general ones. This genome's genes are matched to them by orthology.
Class: Pathway map

## Reactions
- trans-Cinnamate => 4-Coumarate. trans-Cinnamate + [Reduced NADPH---hemoprotein reductase] + Oxygen <=> 4-Coumarate + [Oxidized NADPH---hemoprotein reductase] + H2O (R02253, EC 1.14.14.91). Catalysed by trans-cinnamate 4-monooxygenase: 100251539, 100253493, 100267215.
- 6-Hydroxyhexanoic acid => Adipate semialdehyde. 6-Hydroxyhexanoic acid + NADP+ <=> Adipate semialdehyde + NADPH + H+ (R05231, EC 1.1.1.2). Catalysed by alcohol dehydrogenase (NADP+): 100241498, 100244158, 100249316, 100249597, 100254427, 100259758.
- 1-Hydroxymethylnaphthalene => 1-Naphthaldehyde. 1-Hydroxymethylnaphthalene + NAD+ <=> 1-Naphthaldehyde + NADH + H+ (R06917, EC 1.1.1.1). Catalysed by S-(hydroxymethyl)glutathione dehydrogenase / alcohol dehydrogenase: 100245520, 100250105, 100258412, 100259248, 100264420.
- (2-Naphthyl)methanol => 2-Naphthaldehyde. (2-Naphthyl)methanol + NAD+ <=> 2-Naphthaldehyde + NADH + H+ (R06927, EC 1.1.1.1). Catalysed by S-(hydroxymethyl)glutathione dehydrogenase / alcohol dehydrogenase: 100245520, 100250105, 100258412, 100259248, 100264420.
- Cinnamoyl-CoA => p-Coumaroyl-CoA. Cinnamoyl-CoA + [Reduced NADPH---hemoprotein reductase] + Oxygen <=> p-Coumaroyl-CoA + [Oxidized NADPH---hemoprotein reductase] + H2O (R08815, EC 1.14.14.91). Catalysed by trans-cinnamate 4-monooxygenase: 100251539, 100253493, 100267215.
